Pathway: Biosynthesis of secondary metabolites - Girardinichthys multiradiatus (darkedged splitfin) (part 1 of 3)
KEGG pathway gmu01110
Organism: Girardinichthys multiradiatus (darkedged splitfin) (Eukaryotes > Animals > Fishes > other Teleostei)
Genes are placed on KEGG's reference pathway by orthology. The organism may not use every step.
Class: Pathway map

Heme biosynthesis, animals and fungi, glycine => heme (module M00868, complete in this genome)
Step 1: Glycine <=> 5-Aminolevulinate. Succinyl-CoA + Glycine <=> 5-Aminolevulinate + CoA + CO2 (R00830, EC 2.3.1.37). Catalysed by 5-aminolevulinate synthase: alas1 (124856866), alas2 (124871429).
Step 2: 5-Aminolevulinate <=> Porphobilinogen. 2 5-Aminolevulinate <=> Porphobilinogen + 2 H2O (R00036, EC 4.2.1.24). Catalysed by porphobilinogen synthase: alad (124872539).
Step 3: Porphobilinogen <=> Hydroxymethylbilane. 4 Porphobilinogen + H2O <=> Hydroxymethylbilane + 4 Ammonia (R00084, EC 2.5.1.61). Catalysed by hydroxymethylbilane synthase: 124884487.
Step 4: Hydroxymethylbilane <=> Uroporphyrinogen III. Hydroxymethylbilane <=> Uroporphyrinogen III + H2O (R03165, EC 4.2.1.75). Catalysed by uroporphyrinogen-III synthase: uros (124875745).
Step 5: Uroporphyrinogen III <=> Coproporphyrinogen III. Uroporphyrinogen III <=> Coproporphyrinogen III + 4 CO2 (R03197, EC 4.1.1.37). Catalysed by uroporphyrinogen decarboxylase: urod (124869482).
Step 6: Coproporphyrinogen III <=> Protoporphyrinogen IX. Coproporphyrinogen III + Oxygen <=> Protoporphyrinogen IX + 2 CO2 + 2 H2O (R03220, EC 1.3.3.3). Catalysed by coproporphyrinogen III oxidase: cpox (124874494).
Step 7: Protoporphyrinogen IX <=> Protoporphyrin. Protoporphyrinogen IX + 3 Oxygen <=> Protoporphyrin + 3 Hydrogen peroxide (R03222, EC 1.3.3.4). Catalysed by protoporphyrinogen/coproporphyrinogen III oxidase: ppox (124866379).
Step 8: Protoporphyrin <=> Heme. Protoporphyrin + Fe2+ <=> Heme + 2 H+ (R00310, EC 4.98.1.1). Catalysed by protoporphyrin/coproporphyrin ferrochelatase: fech (124872710).

C5 isoprenoid biosynthesis, mevalonate pathway (module M00095, complete in this genome)
Step 1: Acetyl-CoA <=> Acetoacetyl-CoA. 2 Acetyl-CoA <=> CoA + Acetoacetyl-CoA (R00238, EC 2.3.1.16, 2.3.1.9). Catalysed by acetyl-CoA C-acetyltransferase: acat1 (124875997), acat2 (124882126); acetyl-CoA acyltransferase 2: acaa2 (124877320); acetyl-CoA acyltransferase: hadhb (124882541); acetyl-CoA acyltransferase 1: acaa1 (124867977).
Step 2: Acetoacetyl-CoA + Acetyl-CoA <=> (S)-3-Hydroxy-3-methylglutaryl-CoA. (S)-3-Hydroxy-3-methylglutaryl-CoA + CoA <=> Acetyl-CoA + H2O + Acetoacetyl-CoA (R01978, EC 2.3.3.10). Catalysed by hydroxymethylglutaryl-CoA synthase: hmgcs1 (124872984).
Step 3: (S)-3-Hydroxy-3-methylglutaryl-CoA <=> (R)-Mevalonate. (R)-Mevalonate + CoA + 2 NADP+ <=> (S)-3-Hydroxy-3-methylglutaryl-CoA + 2 NADPH + 2 H+ (R02082, EC 1.1.1.34). Catalysed by hydroxymethylglutaryl-CoA reductase (NADPH): 124872271, 124878210.
Step 4: (R)-Mevalonate <=> (R)-5-Phosphomevalonate. ATP + (R)-Mevalonate <=> ADP + (R)-5-Phosphomevalonate (R02245, EC 2.7.1.36). Catalysed by mevalonate kinase: mvk (124878590).
Step 5: (R)-5-Phosphomevalonate <=> (R)-5-Diphosphomevalonate. ATP + (R)-5-Phosphomevalonate <=> ADP + (R)-5-Diphosphomevalonate (R03245, EC 2.7.4.2). Catalysed by phosphomevalonate kinase: pmvk (124865450).
Step 6: (R)-5-Diphosphomevalonate <=> Isopentenyl diphosphate. ATP + (R)-5-Diphosphomevalonate <=> ADP + Orthophosphate + Isopentenyl diphosphate + CO2 (R01121, EC 4.1.1.33). Catalysed by diphosphomevalonate decarboxylase: mvda (124866817).
Step 7: Isopentenyl diphosphate <=> Dimethylallyl diphosphate (R01123, EC 5.3.3.2). Catalysed by isopentenyl-diphosphate Delta-isomerase: idi1 (124857920).

C10-C20 isoprenoid biosynthesis, non-plant eukaryotes (module M00367, complete in this genome)
Step 1: Dimethylallyl diphosphate + Isopentenyl diphosphate <=> Geranyl diphosphate. Dimethylallyl diphosphate + Isopentenyl diphosphate <=> Diphosphate + Geranyl diphosphate (R01658, EC 2.5.1.1). Catalysed by farnesyl diphosphate synthase: 124863143, 124865788; geranylgeranyl diphosphate synthase, type III: ggps1 (124859565).
Step 2: Geranyl diphosphate + Isopentenyl diphosphate <=> trans,trans-Farnesyl diphosphate. Geranyl diphosphate + Isopentenyl diphosphate <=> Diphosphate + trans,trans-Farnesyl diphosphate (R02003, EC 2.5.1.10). Catalysed by farnesyl diphosphate synthase: 124863143, 124865788; geranylgeranyl diphosphate synthase, type III: ggps1.
Step 3: trans,trans-Farnesyl diphosphate + Isopentenyl diphosphate <=> Geranylgeranyl diphosphate. trans,trans-Farnesyl diphosphate + Isopentenyl diphosphate <=> Diphosphate + Geranylgeranyl diphosphate (R02061, EC 2.5.1.29). Catalysed by geranylgeranyl diphosphate synthase, type III: ggps1.

Ergocalciferol biosynthesis, FPP => ergosterol/ergocalciferol (module M00102, partly present)
Step 1: trans,trans-Farnesyl diphosphate <=> Presqualene diphosphate. 2 trans,trans-Farnesyl diphosphate <=> Diphosphate + Presqualene diphosphate (R00702, EC 2.5.1.21). Catalysed by farnesyl-diphosphate farnesyltransferase: fdft1 (124882512).
Step 2: Presqualene diphosphate <=> Squalene. Presqualene diphosphate + NADPH + H+ <=> Diphosphate + Squalene + NADP+ (R02872, EC 2.5.1.21). Catalysed by farnesyl-diphosphate farnesyltransferase: fdft1.
Step 3: Squalene <=> (S)-2,3-Epoxysqualene. Squalene + Oxygen + [Reduced NADPH---hemoprotein reductase] <=> (S)-2,3-Epoxysqualene + [Oxidized NADPH---hemoprotein reductase] + H2O (R02874, EC 1.14.14.17). Catalysed by squalene monooxygenase: sqlea (124864134).
Step 4: (S)-2,3-Epoxysqualene <=> Lanosterol (R03199, EC 5.4.99.7). Catalysed by lanosterol synthase: lss (124870941).
Step 5: Lanosterol <=> 4,4-Dimethyl-5alpha-cholesta-8,14,24-trien-3beta-ol. Lanosterol + 3 [Reduced NADPH---hemoprotein reductase] + 3 Oxygen <=> 4,4-Dimethyl-5alpha-cholesta-8,14,24-trien-3beta-ol + Formate + 3 [Oxidized NADPH---hemoprotein reductase] + 4 H2O (R05640, EC 1.14.14.154). Catalysed by sterol 14alpha-demethylase: cyp51a1 (124879251).
Step 6: 4,4-Dimethyl-5alpha-cholesta-8,14,24-trien-3beta-ol <=> 14-Demethyllanosterol. 14-Demethyllanosterol + NADP+ <=> 4,4-Dimethyl-5alpha-cholesta-8,14,24-trien-3beta-ol + NADPH + H+ (R05639, EC 1.3.1.70). Catalysed by Delta14-sterol reductase: tm7sf2 (124876840); Delta14-sterol reductase (lamin-B receptor): lbr (124882493).
Step 7: 14-Demethyllanosterol <=> 4alpha-Methylzymosterol-4-carboxylate. 14-Demethyllanosterol + 6 Ferrocytochrome b5 + 3 Oxygen + 6 H+ <=> 4alpha-Methylzymosterol-4-carboxylate + 6 Ferricytochrome b5 + 4 H2O (R07509, EC 1.14.18.9). Catalysed by methylsterol monooxygenase: msmo1 (124868425).
Step 8: 4alpha-Methylzymosterol-4-carboxylate <=> 3-Keto-4-methylzymosterol. 4alpha-Methylzymosterol-4-carboxylate + NADP+ <=> 3-Keto-4-methylzymosterol + NADPH + H+ + CO2 (R07494, EC 1.1.1.170). Catalysed by sterol-4alpha-carboxylate 3-dehydrogenase (decarboxylating): nsdhl (124859965).
Step 9: 3-Keto-4-methylzymosterol <=> 4alpha-Methylzymosterol. 3-Keto-4-methylzymosterol + NADPH + H+ <=> 4alpha-Methylzymosterol + NADP+ (R07495, EC 1.1.1.270). Catalysed by 17beta-estradiol 17-dehydrogenase / 3beta-hydroxysteroid 3-dehydrogenase: 124870458, hsd17b7 (124873591).
Step 10: 4alpha-Methylzymosterol <=> 4alpha-Carboxy-5alpha-cholesta-8,24-dien-3beta-ol. 4alpha-Methylzymosterol + 6 Ferrocytochrome b5 + 3 Oxygen + 6 H+ <=> 4alpha-Carboxy-5alpha-cholesta-8,24-dien-3beta-ol + 6 Ferricytochrome b5 + 4 H2O (R12403, EC 1.14.18.9). Catalysed by methylsterol monooxygenase: msmo1.
Step 11: 4alpha-Carboxy-5alpha-cholesta-8,24-dien-3beta-ol <=> Zymosterone. 4alpha-Carboxy-5alpha-cholesta-8,24-dien-3beta-ol + NADP+ <=> Zymosterone + NADPH + H+ + CO2 (R12404, EC 1.1.1.170). Catalysed by sterol-4alpha-carboxylate 3-dehydrogenase (decarboxylating): nsdhl.
Step 12: Zymosterone <=> Zymosterol. Zymosterone + NADPH + H+ <=> Zymosterol + NADP+ (R12405, EC 1.1.1.270). Catalysed by 17beta-estradiol 17-dehydrogenase / 3beta-hydroxysteroid 3-dehydrogenase: 124870458, hsd17b7.
Step 13: Zymosterol <=> Fecosterol. Reaction R04427. No gene is listed for this step.
Step 14: Fecosterol => Episterol. Reaction R07497. No gene is listed for this step.
Step 15: Episterol <=> 5-Dehydroepisterol. Episterol + 2 Ferrocytochrome b5 + Oxygen + 2 H+ <=> 5-Dehydroepisterol + 2 Ferricytochrome b5 + 2 H2O (R07491, EC 1.14.19.20). Catalysed by Delta7-sterol 5-desaturase: sc5d (124876922).
Step 16: 5-Dehydroepisterol <=> Ergosta-5,7,22,24(28)-tetraen-3beta-ol. Reaction R07506. No gene is listed for this step.
Step 17: Ergosta-5,7,22,24(28)-tetraen-3beta-ol <=> Ergosterol. Reaction R05641. No gene is listed for this step.
Step 18: Ergosterol => Vitamin D2. Ergosterol + hn <=> Vitamin D2 (R03677). Non-enzymatic.

Photorespiration (module M00532, partly present)
Step 1: D-Ribulose 1,5-bisphosphate <=> 2-Phosphoglycolate + 3-Phospho-D-glycerate. Reaction R03140. No gene is listed for this step.
Step 2: 2-Phosphoglycolate <=> Glycolate. 2-Phosphoglycolate + H2O <=> Glycolate + Orthophosphate (R01334, EC 3.1.3.18). Catalysed by phosphoglycolate phosphatase: pgp (124875071).
Step 3: Glycolate + Oxygen <=> Glyoxylate + Hydrogen peroxide (R00475, EC 1.1.3.15). Catalysed by (S)-2-hydroxy-acid oxidase: 124862621, 124864454, hao2 (124871896).
Step 4: Hydrogen peroxide <=> Oxygen. 2 Hydrogen peroxide <=> Oxygen + 2 H2O (R00009, EC 1.11.1.6). Catalysed by catalase: cat (124855386), 124856432.
Step 5: From the product of step 3: Glyoxylate + L-Glutamate <=> 2-Oxoglutarate + Glycine. Glycine + 2-Oxoglutarate <=> Glyoxylate + L-Glutamate (R00372, EC 2.6.1.44). Catalysed by alanine-glyoxylate transaminase / (R)-3-amino-2-methylpropionate-pyruvate transaminase: agxt2 (124872599); alanine-glyoxylate transaminase / serine-glyoxylate transaminase / serine-pyruvate transaminase: agxtb (124870245), agxta (124873496).
* Alternative to step 5: Glyoxylate => Glycine. L-Alanine + Glyoxylate <=> Pyruvate + Glycine (R00369, EC 2.6.1.44). Catalysed by alanine-glyoxylate transaminase / (R)-3-amino-2-methylpropionate-pyruvate transaminase: agxt2; alanine-glyoxylate transaminase / serine-glyoxylate transaminase / serine-pyruvate transaminase: agxtb, agxta.
Step 6: Glycine <=> L-Serine. 5,10-Methylenetetrahydrofolate + Glycine + H2O <=> Tetrahydrofolate + L-Serine (R00945, EC 2.1.2.1). Catalysed by glycine hydroxymethyltransferase: shmt2 (124857141), 124862514, 124864501, 124864838, 124876981.
Step 7: L-Serine + Glyoxylate <=> Hydroxypyruvate + Glycine (R00588, EC 2.6.1.45). Catalysed by alanine-glyoxylate transaminase / serine-glyoxylate transaminase / serine-pyruvate transaminase: agxtb, agxta.
Step 8: Hydroxypyruvate <=> D-Glycerate. D-Glycerate + NAD+ <=> Hydroxypyruvate + NADH + H+ (R01388, EC 1.1.1.81). Catalysed by glyoxylate/hydroxypyruvate reductase: grhpra (124860575), grhprb (124868024). Alternatively: D-Glycerate + NADP+ <=> Hydroxypyruvate + NADPH + H+ (R01392, EC 1.1.1.79, 1.1.1.81). Catalysed by glyoxylate/hydroxypyruvate reductase: grhpra, grhprb.
Step 9: D-Glycerate <=> 3-Phospho-D-glycerate. Reaction R01514. No gene is listed for this step.
Step 10: From the product of step 7: Glycine <=> Ammonia. Glycine + Tetrahydrofolate + NAD+ <=> 5,10-Methylenetetrahydrofolate + Ammonia + CO2 + NADH + H+ (R01221, EC 1.4.1.27). Catalysed by glycine cleavage system P protein (glycine dehydrogenase): gldc (124877678); dihydrolipoyl dehydrogenase: dldh (124855605); glycine cleavage system T protein (aminomethyltransferase): amt (124869714); glycine cleavage system H protein: 124860154, gcshb (124866650).

Ornithine-ammonia cycle (module M00978, partly present)
Step 1: Ammonia <=> L-Glutamine. ATP + L-Glutamate + Ammonia <=> ADP + Orthophosphate + L-Glutamine (R00253, EC 6.3.1.2). Catalysed by glutamine synthetase: glula (124870521), 124872017, glulb (124873359).
Step 2: L-Glutamine <=> Carbamoyl phosphate. 2 ATP + L-Glutamine + HCO3- + H2O <=> 2 ADP + Orthophosphate + L-Glutamate + Carbamoyl phosphate (R00575, EC 6.3.5.5). Catalysed by carbamoyl-phosphate synthase / aspartate carbamoyltransferase / dihydroorotase: cad (124882183).
Step 3: Carbamoyl phosphate <=> L-Citrulline. Carbamoyl phosphate + L-Ornithine <=> Orthophosphate + L-Citrulline (R01398, EC 2.1.3.3). Catalysed by ornithine carbamoyltransferase: otc (124871320).
Step 4: L-Citrulline <=> N-(L-Arginino)succinate. ATP + L-Citrulline + L-Aspartate <=> AMP + Diphosphate + N-(L-Arginino)succinate (R01954, EC 6.3.4.5). Catalysed by argininosuccinate synthase: ass1 (124872895).
Step 5: N-(L-Arginino)succinate <=> L-Arginine. N-(L-Arginino)succinate <=> Fumarate + L-Arginine (R01086, EC 4.3.2.1). Catalysed by argininosuccinate lyase: asl (124876989).
Step 6: L-Arginine <=> CO2 + Ammonia. Reaction R13308. No gene is listed for this step.

Glyoxylate cycle (module M00012, partly present)
Step 1: Acetyl-CoA + Oxaloacetate <=> Citrate. Citrate + CoA <=> Acetyl-CoA + H2O + Oxaloacetate (R00351, EC 2.3.3.1). Catalysed by citrate synthase: cs (124867226).
Step 2: Citrate <=> cis-Aconitate. Citrate <=> cis-Aconitate + H2O (R01325, EC 4.2.1.3). Catalysed by aconitate hydratase: 124862953, 124864340, aco2 (124875329), aco1 (124880900).
Step 3: cis-Aconitate <=> Isocitrate. Isocitrate <=> cis-Aconitate + H2O (R01900, EC 4.2.1.3). Catalysed by aconitate hydratase: 124862953, 124864340, aco2, aco1.
Step 4: Isocitrate <=> Glyoxylate. Reaction R00479. No gene is listed for this step.
Step 5: Acetyl-CoA + Glyoxylate => (S)-Malate. Reaction R00472 or R00473 then R10612. No gene is listed for this step.
Step 6: (S)-Malate <=> Oxaloacetate. (S)-Malate + NAD+ <=> Oxaloacetate + NADH + H+ (R00342, EC 1.1.1.37). Catalysed by malate dehydrogenase: mdh1ab (124859090), 124868429; malate dehydrogenase: mdh2 (124865748).

Further reactions
* Obtusifoliol <=> 4alpha-Methyl-5alpha-ergosta-8,14,24(28)-trien-3beta-ol. Obtusifoliol + 3 [Reduced NADPH---hemoprotein reductase] + 3 Oxygen <=> 4alpha-Methyl-5alpha-ergosta-8,14,24(28)-trien-3beta-ol + Formate + 3 [Oxidized NADPH---hemoprotein reductase] + 4 H2O (R05731, EC 1.14.14.154). Catalysed by sterol 14alpha-demethylase: cyp51a1.
* 4alpha-Methyl-5alpha-ergosta-8,14,24(28)-trien-3beta-ol <=> 4alpha-Methylfecosterol. 4alpha-Methyl-5alpha-ergosta-8,14,24(28)-trien-3beta-ol + NADPH + H+ <=> 4alpha-Methylfecosterol + NADP+ (R07483, EC 1.3.1.70). Catalysed by Delta14-sterol reductase: tm7sf2.
* 4alpha-Methylfecosterol <=> 24-Methylenelophenol (R07484, EC 5.3.3.5). Catalysed by cholestenol Delta-isomerase: 124865778.
* Delta7-Avenasterol <=> 5-Dehydroavenasterol. Delta7-Avenasterol + 2 Ferrocytochrome b5 + Oxygen + 2 H+ <=> 5-Dehydroavenasterol + 2 Ferricytochrome b5 + 2 H2O (R07486, EC 1.14.19.20). Catalysed by Delta7-sterol 5-desaturase: sc5d.
* 5-Dehydroavenasterol <=> Isofucosterol (R07487, EC 1.3.1.21). Catalysed by 7-dehydrocholesterol reductase: dhcr7 (124867460).
* Isofucosterol <=> beta-Sitosterol. Isofucosterol + NADPH + H+ <=> beta-Sitosterol + NADP+ (R07488, EC 1.3.1.-). Catalysed by Delta24-sterol reductase: dhcr24 (124873351).
* 5-Dehydroepisterol <=> 24-Methylenecholesterol (R07492, EC 1.3.1.21). Catalysed by 7-dehydrocholesterol reductase: dhcr7.
* 24-Methylenecholesterol <=> Campesterol. 24-Methylenecholesterol + NADPH + H+ <=> Campesterol + NADP+ (R07493, EC 1.3.1.-). Catalysed by Delta24-sterol reductase: dhcr24.
* OPC8-CoA <=> trans-2-Enoyl-OPC8-CoA. OPC8-CoA + FAD <=> trans-2-Enoyl-OPC8-CoA + FADH2 (R07888, EC 1.3.3.6). Catalysed by acyl-CoA oxidase: acox1 (124868392), acox3 (124881198).
* 3-Oxo-OPC8-CoA <=> OPC6-CoA. OPC6-CoA + Acetyl-CoA <=> CoA + 3-Oxo-OPC8-CoA (R07891, EC 2.3.1.16). Catalysed by acetyl-CoA acyltransferase 1: acaa1.
* OPC6-CoA <=> trans-2-Enoyl-OPC6-CoA. OPC6-CoA + FAD <=> trans-2-Enoyl-OPC6-CoA + FADH2 (R07892, EC 1.3.3.6). Catalysed by acyl-CoA oxidase: acox1, acox3.
* 3-Oxo-OPC6-CoA <=> OPC4-CoA. OPC4-CoA + Acetyl-CoA <=> CoA + 3-Oxo-OPC6-CoA (R07895, EC 2.3.1.16). Catalysed by acetyl-CoA acyltransferase 1: acaa1.
* OPC4-CoA <=> trans-2-Enoyl-OPC4-CoA. OPC4-CoA + FAD <=> trans-2-Enoyl-OPC4-CoA + FADH2 (R07896, EC 1.3.3.6). Catalysed by acyl-CoA oxidase: acox1, acox3.
* 3-Oxo-OPC4-CoA <=> (+)-7-Isojasmonic acid CoA. (+)-7-Isojasmonic acid CoA + Acetyl-CoA <=> CoA + 3-Oxo-OPC4-CoA (R07899, EC 2.3.1.16). Catalysed by acetyl-CoA acyltransferase 1: acaa1.
* 3-Methyl-2-oxobutanoic acid <=> L-Valine. L-Valine + 2-Oxoglutarate <=> 3-Methyl-2-oxobutanoic acid + L-Glutamate (R01214, EC 2.6.1.42). Catalysed by branched-chain amino acid aminotransferase: 124862622, 124864193, bcat1 (124882993).
* (S)-3-Methyl-2-oxopentanoic acid <=> L-Isoleucine. L-Isoleucine + 2-Oxoglutarate <=> (S)-3-Methyl-2-oxopentanoic acid + L-Glutamate (R02199, EC 2.6.1.42). Catalysed by branched-chain amino acid aminotransferase: 124862622, 124864193, bcat1.
* L-Glutamate <=> L-Glutamyl-tRNA(Glu). tRNA(Glu) + L-Glutamate + ATP <=> L-Glutamyl-tRNA(Glu) + Diphosphate + AMP (R05578, EC 6.1.1.17). Catalysed by glutamyl-tRNA synthetase: ears2 (124867894); bifunctional glutamyl/prolyl-tRNA synthetase: eprs1 (124867150).
* alpha-D-Sedoheptulopyranose 7-phosphate <=> 2-epi-5-epi-Valiolone. alpha-D-Sedoheptulopyranose 7-phosphate <=> 2-epi-5-epi-Valiolone + Orthophosphate (R10937, EC 4.2.3.152). Catalysed by 2-epi-5-epi-valiolone synthase: eevs (124857126).
* Riboflavin <=> FMN. ATP + Riboflavin <=> ADP + FMN (R00549, EC 2.7.1.26). Catalysed by riboflavin kinase: rfk (124877299).
* FMN <=> FAD. ATP + FMN <=> Diphosphate + FAD (R00161, EC 2.7.7.2). Catalysed by FAD synthetase: flad1 (124866308).
* 4-Hydroxybenzoate + all-trans-Polyprenyl diphosphate <=> 4-Hydroxy-3-polyprenylbenzoate. all-trans-Polyprenyl diphosphate + 4-Hydroxybenzoate <=> 4-Hydroxy-3-polyprenylbenzoate + Diphosphate (R05000, EC 2.5.1.39). Catalysed by 4-hydroxybenzoate polyprenyltransferase: coq2 (124877204).
* 2-Methoxy-6-all-trans-polyprenyl-1,4-benzoquinol <=> 5-Methoxy-2-methyl-3-(all-trans-polyprenyl)benzene-1,4-diol. S-Adenosyl-L-methionine + 2-Methoxy-6-all-trans-polyprenyl-1,4-benzoquinol <=> S-Adenosyl-L-homocysteine + 5-Methoxy-2-methyl-3-(all-trans-polyprenyl)benzene-1,4-diol (R09737, EC 2.1.1.201). Catalysed by 2-methoxy-6-polyprenyl-1,4-benzoquinol methylase: coq5 (124877737).
* 5-Methoxy-2-methyl-3-(all-trans-polyprenyl)benzene-1,4-diol <=> 3-Demethylubiquinol. 5-Methoxy-2-methyl-3-(all-trans-polyprenyl)benzene-1,4-diol + Reduced acceptor + Oxygen <=> 3-Demethylubiquinol + Acceptor + H2O (R12067, EC 1.14.99.60). Catalysed by 3-demethoxyubiquinol 3-hydroxylase: coq7 (124867923).
* D-Fructose 6-phosphate <=> D-Mannose 6-phosphate. D-Mannose 6-phosphate <=> D-Fructose 6-phosphate (R00772, EC 5.3.1.8). Catalysed by mannose-6-phosphate isomerase: mpi (124855801).
* D-Mannose 6-phosphate <=> D-Mannose 1-phosphate (R01818, EC 5.4.2.8). Catalysed by phosphomannomutase: 124862910, 124864358, pmm2 (124867988).
* D-Mannose 1-phosphate <=> GDP-mannose. GTP + D-Mannose 1-phosphate <=> Diphosphate + GDP-mannose (R00885, EC 2.7.7.13). Catalysed by mannose-1-phosphate guanylyltransferase: gmppb (124856585), gmppaa (124870797).
* L-Methionine <=> S-Adenosyl-L-methionine. Orthophosphate + Diphosphate + S-Adenosyl-L-methionine <=> ATP + L-Methionine + H2O (R00177, EC 2.5.1.6). Catalysed by S-adenosylmethionine synthetase: mat1a (124859122), mat2aa (124872677), mat2al (124872704), mat2b (124876912), mat2ab (124878423).
* L-Tryptophan <=> Tryptamine. L-Tryptophan <=> Tryptamine + CO2 (R00685, EC 4.1.1.105, 4.1.1.28). Catalysed by aromatic-L-amino-acid/L-tryptophan decarboxylase: ddc (124863057).
* Amylose <=> Starch (R02110, EC 2.4.1.18). Catalysed by 1,4-alpha-glucan branching enzyme: gbe1b (124884102).
* L-Aspartate <=> beta-Alanine. L-Aspartate <=> beta-Alanine + CO2 (R00489, EC 4.1.1.11, 4.1.1.15). Catalysed by glutamate decarboxylase: gad2 (124857954), 124870115, gad1a (124871176); sulfinoalanine decarboxylase / aspartate 1-decarboxylase: 124865642, csad (124869387).
* dTDP-glucose <=> dTDP-4-oxo-6-deoxy-D-glucose. dTDP-glucose <=> dTDP-4-oxo-6-deoxy-D-glucose + H2O (R06513, EC 4.2.1.46). Catalysed by dTDP-glucose 4,6-dehydratase: 124861887.
* Phenylpyruvate <=> L-Phenylalanine. L-Phenylalanine + 2-Oxoglutarate <=> Phenylpyruvate + L-Glutamate (R00694, EC 2.6.1.1, 2.6.1.5). Catalysed by tyrosine aminotransferase: tat (124878186); aspartate aminotransferase, cytoplasmic: got1 (124859147), 124868514; aspartate aminotransferase, mitochondrial: 124867513.
* 24-Methylenecholesterol <=> 24-epi-Campesterol. 24-Methylenecholesterol + NADPH + H+ <=> 24-epi-Campesterol + NADP+ (R11096, EC 1.3.1.-). Catalysed by Delta24-sterol reductase: dhcr24.
* trans,trans-Farnesyl diphosphate <=> ditrans,polycis-Polyprenyl diphosphate. trans,trans-Farnesyl diphosphate + n Isopentenyl diphosphate <=> ditrans,polycis-Polyprenyl diphosphate + n Diphosphate (R05556, EC 2.5.1.87). Catalysed by ditrans,polycis-polyprenyl diphosphate synthase: dhdds (124865923); dehydrodolichyl diphosphate syntase complex subunit NUS1: nus1 (124882237).
* trans,trans-Farnesyl diphosphate <=> all-trans-Decaprenyl diphosphate. trans,trans-Farnesyl diphosphate + 7 Isopentenyl diphosphate <=> all-trans-Decaprenyl diphosphate + 7 Diphosphate (R09249, EC 2.5.1.91). Catalysed by decaprenyl-diphosphate synthase subunit 1: pdss1 (124857808); decaprenyl-diphosphate synthase subunit 2: pdss2 (124885054).
* trans,trans-Farnesyl diphosphate <=> S-Farnesyl protein. trans,trans-Farnesyl diphosphate + Protein-cysteine <=> S-Farnesyl protein + Diphosphate (R09844, EC 2.5.1.58). Catalysed by protein farnesyltransferase subunit beta: fntb (124882298); protein farnesyltransferase/geranylgeranyltransferase type-1 subunit alpha: fnta (124859761).
* S-Farnesyl protein <=> Protein C-terminal S-farnesyl-L-cysteine. S-Farnesyl protein + H2O <=> Protein C-terminal S-farnesyl-L-cysteine + Peptide (R09845, EC 3.4.24.84). Catalysed by STE24 endopeptidase: zmpste24 (124884911); intramembrane prenyl-peptidase: 124876635, rce1a (124880184).
* Protein C-terminal S-farnesyl-L-cysteine <=> Protein C-terminal S-farnesyl-L-cysteine methyl ester. S-Adenosyl-L-methionine + Protein C-terminal S-farnesyl-L-cysteine <=> S-Adenosyl-L-homocysteine + Protein C-terminal S-farnesyl-L-cysteine methyl ester (R04496, EC 2.1.1.100). Catalysed by protein-S-isoprenylcysteine O-methyltransferase: icmt (124868374).
* Farnesylcysteine <=> 2-trans,6-trans-Farnesal. Farnesylcysteine + Oxygen + H2O <=> 2-trans,6-trans-Farnesal + L-Cysteine + Hydrogen peroxide (R09562, EC 1.8.3.5, 1.8.3.6). Catalysed by prenylcysteine oxidase / farnesylcysteine lyase: pcyox1 (124872403), 124876542.
* Lanosterol <=> 4,4-Dimethyl-5alpha-cholesta-8,14,24-trien-3beta-ol. Lanosterol + 6 Reduced ferredoxin + 6 H+ + 3 Oxygen <=> 4,4-Dimethyl-5alpha-cholesta-8,14,24-trien-3beta-ol + Formate + 6 Oxidized ferredoxin + 4 H2O (R12323, EC 1.14.15.36). Catalysed by sterol 14alpha-demethylase: cyp51a1.
* Zymosterol <=> 5alpha-Cholest-8-en-3beta-ol. Zymosterol + NADPH + H+ <=> 5alpha-Cholest-8-en-3beta-ol + NADP+ (R07498, EC 1.3.1.72). Catalysed by Delta24-sterol reductase: dhcr24.
* Acyl-carrier protein + Malonyl-CoA <=> Malonyl-[acyl-carrier protein]. Malonyl-CoA + Acyl-carrier protein <=> CoA + Malonyl-[acyl-carrier protein] (R01626, EC 2.3.1.39). Catalysed by [acyl-carrier-protein] S-malonyltransferase: mcat (124883167).
* Acetyl-CoA + Oxaloacetate <=> Citrate. ATP + Citrate + CoA <=> ADP + Orthophosphate + Acetyl-CoA + Oxaloacetate (R00352, EC 2.3.3.8). Catalysed by ATP citrate (pro-S)-lyase: 124863465, 124864171, aclyb (124875461).
* Acetyl-CoA <=> Malonyl-CoA. ATP + Acetyl-CoA + HCO3- <=> ADP + Orthophosphate + Malonyl-CoA (R00742, EC 6.4.1.2). Catalysed by acetyl-CoA carboxylase / biotin carboxylase 2: acacb (124877619); acetyl-CoA carboxylase / biotin carboxylase 1: acaca (124876262).
* Acetaldehyde <=> Acetate. Acetaldehyde + NAD+ + H2O <=> Acetate + NADH + H+ (R00710, EC 1.2.1.3). Catalysed by aldehyde dehydrogenase (NAD+): aldh16a1 (124864624), 124866243, aldh3a2b (124876909), 124883747, 124883749; aldehyde dehydrogenase family 9 member A1: aldh9a1b (124869680), aldh9a1a.1 (124873311); aldehyde dehydrogenase family 7 member A1: aldh7a1 (124873928).
* Acetate <=> Acetyl-CoA. ATP + Acetate + CoA <=> AMP + Diphosphate + Acetyl-CoA (R00235, EC 6.2.1.1). Catalysed by acetyl-CoA synthetase: acss1 (124858782), acss2l (124869948), acss2 (124870953), 124882536.
* Propanoyl-CoA + Acetyl-CoA <=> 2-Methylacetoacetyl-CoA. Propanoyl-CoA + Acetyl-CoA <=> CoA + 2-Methylacetoacetyl-CoA (R00927, EC 2.3.1.16). Catalysed by acetyl-CoA acyltransferase 2: acaa2; acetyl-CoA acyltransferase: hadhb; acetyl-CoA acyltransferase 1: acaa1.
* cis-beta-D-Glucosyl-2-hydroxycinnamate <=> cis-2-Hydroxycinnamate. cis-beta-D-Glucosyl-2-hydroxycinnamate + H2O <=> cis-2-Hydroxycinnamate + D-Glucose (R04998, EC 3.2.1.21). Catalysed by beta-glucosidase: gba3 (124880906).
* Acetaldehyde <=> Acetate. Acetaldehyde + NADP+ + H2O <=> Acetate + NADPH + H+ (R00711, EC 1.2.1.5). Catalysed by aldehyde dehydrogenase (NAD(P)+): 124862299, 124864331, aldh3b4 (124878589).
* Very-long-chain acyl-CoA + Malonyl-CoA <=> Very-long-chain 3-oxoacyl-CoA. Very-long-chain acyl-CoA + Malonyl-CoA <=> Very-long-chain 3-oxoacyl-CoA + CO2 + CoA (R10825, EC 2.3.1.199). Catalysed by elongation of very long chain fatty acids protein 6: 124858706, elovl6 (124860921), 124875783; elongation of very long chain fatty acids protein 5: elovl5 (124858684); elongation of very long chain fatty acids protein 1: elovl1a (124869510), elovl1b (124873437); elongation of very long chain fatty acids protein 4: elovl4a (124866115), elovl8a (124869435), elovl8b (124874031), 124882353; elongation of very long chain fatty acids protein 7: elovl7a (124878476).
* Malonyl-CoA <=> Dodecanoyl-[acyl-carrier protein]. Malonyl-CoA + Acetyl-CoA <=> Dodecanoyl-[acyl-carrier protein] (R11671). Catalysed by [acyl-carrier-protein] S-malonyltransferase: mcat.
* 4-Hydroxybenzoate + all-trans-Nonaprenyl diphosphate <=> 3-Nonaprenyl-4-hydroxybenzoate. all-trans-Nonaprenyl diphosphate + 4-Hydroxybenzoate <=> Diphosphate + 3-Nonaprenyl-4-hydroxybenzoate (R07273, EC 2.5.1.39). Catalysed by 4-hydroxybenzoate polyprenyltransferase: coq2.
* (9Z,12Z,15Z)-Octadecatrienoic acid <=> Stearidonic acid. (9Z,12Z,15Z)-Octadecatrienoic acid + Reduced acceptor + Oxygen <=> Stearidonic acid + Acceptor + 2 H2O (R07861, EC 1.14.19.-). Catalysed by acyl-CoA 6-desaturase (Delta-6 desaturase): 124878229, fads2 (124878243), 124878251.
* L-Aspartate <=> Oxaloacetate. L-Aspartate + 2-Oxoglutarate <=> Oxaloacetate + L-Glutamate (R00355, EC 2.6.1.1). Catalysed by aspartate aminotransferase, cytoplasmic: got1, 124868514; aspartate aminotransferase, mitochondrial: 124867513.
* Pyruvate <=> Phosphoenolpyruvate. ATP + Pyruvate <=> ADP + Phosphoenolpyruvate (R00200, EC 2.7.1.40). Catalysed by pyruvate kinase: pkmb (124855373), pklr (124865601), pkma (124866772).
